Valine, leucine, and isoleucine metabolism in Stomatobaculum longum ACC2
Subsystem of EMBL GEMs Stomatobaculum longum ACC2, a genome-scale metabolic model of Stomatobaculum longum ACC2. It holds 15 reactions and 11 genes.
The model file names no subsystems; reactions are grouped by the subsystem or pathway that their identifiers have in BiGG, VMH, KEGG or MetaCyc, so a group may be only a fragment of its pathway.

1. Acetolactate synthase (ACLS), EC 2.2.1.6
   H+ + 2 Pyruvate -> (S)-2-Acetolactate + CO2  (cytosol)
   Genes: ilvB or ilvB or (ilvN and ilvB) or (ilvB and ilvN)

2. Ketol-acid reductoisomerase (2,3-dihydroxy-3-methylbutanoate) (KARA1), EC 1.1.1.86
   (R)-2,3-Dihydroxy-3-methylbutanoate + NADP+ <-> (S)-2-Acetolactate + H+ + NADPH  (cytosol)
   Genes: ilvC

3. Dihydroxy-acid dehydratase (2,3-dihydroxy-3-methylbutanoate) (DHAD1), EC 4.2.1.9
   (R)-2,3-Dihydroxy-3-methylbutanoate -> 3-Methyl-2-oxobutanoate + H2O  (cytosol)
   Genes: ilvD

4. 2-isopropylmalate synthase (IPPS), EC 2.3.3.13
   3-Methyl-2-oxobutanoate + Acetyl-CoA + H2O -> 3-Carboxy-3-hydroxy-4-methylpentanoate + CoA + H+  (cytosol)
   Genes: leuA

5. 2-isopropylmalate hydratase (IPPMIb), EC 4.2.1.33
   2-Isopropylmaleate + H2O <-> 3-Carboxy-3-hydroxy-4-methylpentanoate  (cytosol)
   Genes: HMPREF9623_RS07400 or (HMPREF9623_RS07390 and HMPREF9623_RS07395) or (HMPREF9623_RS07395 and HMPREF9623_RS07400)

6. Valine transaminase (VALTA), EC 2.6.1.6
   2-Oxoglutarate + L-Valine <-> 3-Methyl-2-oxobutanoate + L-Glutamate  (cytosol)
   Genes: WP_009532830.1

7. Isoleucine transaminase (ILETA), EC 2.6.1.42
   2-Oxoglutarate + L-Isoleucine <-> (S)-3-Methyl-2-oxopentanoate + L-Glutamate  (cytosol)
   Genes: WP_009532830.1

8. Leucine transaminase (LEUTA), EC 2.6.1.67
   2-Oxoglutarate + L-Leucine <-> 4-Methyl-2-oxopentanoate + L-Glutamate  (cytosol)
   Genes: WP_009532830.1

9. 3-isopropylmalate dehydrogenase (IPMD), EC 1.1.1.85
   3-Carboxy-2-hydroxy-4-methylpentanoate + NAD+ -> 3-Carboxy-4-methyl-2-oxopentanoate + H+ + NADH  (cytosol)
   Genes: leuB

10. 2-Oxo-4-methyl-3-carboxypentanoate decarboxylation (OMCDC), EC 1.1.1.85
   3-Carboxy-4-methyl-2-oxopentanoate + H+ -> 4-Methyl-2-oxopentanoate + CO2  (cytosol)
   Genes: none (spontaneous)

11. 3-isopropylmalate dehydratase (IPPMIa), EC 4.2.1.33
   3-Carboxy-2-hydroxy-4-methylpentanoate <-> 2-Isopropylmaleate + H2O  (cytosol)
   Genes: HMPREF9623_RS07400 or (HMPREF9623_RS07390 and HMPREF9623_RS07395) or (HMPREF9623_RS07395 and HMPREF9623_RS07400)

12. L-threonine deaminase (THRD_L), EC 4.3.1.19
   L-Threonine -> 2-Oxobutanoate + Ammonium  (cytosol)
   Genes: ilvA

13. 2-aceto-2-hydroxybutanoate synthase (ACHBS), EC 2.2.1.6
   2-Oxobutanoate + H+ + Pyruvate -> (S)-2-Aceto-2-hydroxybutanoate + CO2  (cytosol)
   Genes: (ilvB and ilvN) or (ilvN and ilvB) or (ilvB and ilvN)

14. Ketol-acid reductoisomerase (2-Acetolactate) (KARA2), EC 1.1.1.86
   (S)-2-Aceto-2-hydroxybutanoate + H+ + NADPH <-> (R)-2,3-Dihydroxy-3-methylpentanoate + NADP+  (cytosol)
   Genes: ilvC

15. Dihydroxy-acid dehydratase (2,3-dihydroxy-3-methylpentanoate) (DHAD2), EC 4.2.1.9
   (R)-2,3-Dihydroxy-3-methylpentanoate -> (S)-3-Methyl-2-oxopentanoate + H2O  (cytosol)
   Genes: ilvD

Genes: ilvB, ilvN, ilvD, WP_009532830.1, leuB, HMPREF9623_RS07400, HMPREF9623_RS07390, HMPREF9623_RS07395, leuA, ilvC, ilvA